R_intestinalis_L182 (cumbof/muODE): L-valine degradation I
Organism: an organism or community that the file does not name
11 reactions and 4 genes.

1. L-Leucine:2-oxoglutarate aminotransferase (rxn00806_c0), EC 2.6.1.42
   2-Oxoglutarate + L-Leucine <=> L-Glutamate + 4MOP  (cytosol)
   Genes: LR027880_1_858

2. L-Valine:2-oxoglutarate aminotransferase (rxn00903_c0), EC 2.6.1.42
   2-Oxoglutarate + L-Valine <=> L-Glutamate + 3-Methyl-2-oxobutanoate  (cytosol)
   Genes: LR027880_1_858

3. L-Isoleucine:2-oxoglutarate aminotransferase (rxn01575_c0), EC 2.6.1.42
   2-Oxoglutarate + L-Isoleucine <=> L-Glutamate + 3MOP  (cytosol)
   Genes: LR027880_1_858

4. isobutyryl-CoA dehydrogenase (rxn01924_c0), EC 1.3.8.5
   H+ + FAD + Isobutyryl-CoA <=> FADH2 + Methacrylyl-CoA  (cytosol)
   Genes: LR027880_1_615

5. (S)-3-Hydroxyisobutyryl-CoA hydro-lyase (rxn02949_c0), EC 4.2.1.150
   H2O + Methacrylyl-CoA <=> (S)-3-Hydroxyisobutyryl-CoA  (cytosol)
   Genes: LR027880_1_3159

6. (S)-3-Hydroxybutanoyl-CoA hydro-lyase (rxn02167_c0), EC 4.2.1.55
   (S)-3-Hydroxybutyryl-CoA <=> H2O + Crotonyl-CoA  (cytosol)
   Genes: LR027880_1_3159

7. (3R)-3-Hydroxybutanoyl-CoA hydro-lyase (rxn02168_c0), EC 4.2.1.55
   (R)-3-Hydroxybutanoyl-CoA <=> H2O + Crotonyl-CoA  (cytosol)
   Genes: LR027880_1_3159

8. rxn03874 (rxn03874_c0), EC 4.2.1.55
   H2O + H+ + Crotonyl-CoA <=> 3-Hydroxybutanoyl-CoA  (cytosol)
   Genes: LR027880_1_3159

9. 3-Hydroxy-2-methylpropanoate:NAD+ oxidoreductase (rxn15510_c0), EC 1.1.1.35
   NAD + (2R)-3-hydroxy-2-methylpropanoate <=> H+ + NADH + (2S)-2-methyl-3-oxopropanoate  (cytosol)
   Genes: LR027880_1_614

10. 2-methyl-branched-chain-acyl-CoA:NAD+ 2-oxidoreductase (rxn02267_c0), EC 1.3.8.5
   H+ + NADH + Tiglyl-CoA => NAD + 2-Methylbutyryl-CoA  (cytosol)
   Genes: LR027880_1_615

11. Branched-chain acyl-CoA dehydrogenase (rxn02270_c0), EC 1.3.8.5
   H+ + FAD + 2-Methylbutyryl-CoA <=> FADH2 + Tiglyl-CoA  (cytosol)
   Genes: LR027880_1_615